One subsystem of GCA_006742065.1 (dienerlab/2026_strain_course), a genome-scale metabolic model of an organism or community that the file does not name: 8 reactions and 14 genes.

reaction | equation | compartment | EC | gene rule | PMID
ATP:L-aspartate 4-phosphotransferase | ATP + L-Aspartate ⇌ ADP + 4-Phospho-L-aspartate | cytosol | 2.7.2.4 | AP019716_1_2400 or AP019716_1_2736 | -
L-Aspartate-4-semialdehyde:NADP+ oxidoreductase (phosphorylating) | Phosphate + NADP + L-Aspartate4-semialdehyde ⇌ H+ + NADPH + 4-Phospho-L-aspartate | cytosol | 1.2.1.11 | AP019716_1_1487 | -
L-Aspartate-4-semialdehyde hydro-lyase (adding pyruvate and cyclizing) | Pyruvate + L-Aspartate4-semialdehyde → H2O + H+ + (2S,4S)-4-Hydroxy-2,3,4,5-tetrahydrodipicolinate | cytosol | 4.3.3.7 | AP019716_1_2226 or AP019716_1_3236 or AP019716_1_3461 | -
2,3,4,5-Tetrahydrodipicolinate:NAD+ oxidoreductase | H+ + NADH + (2S,4S)-4-Hydroxy-2,3,4,5-tetrahydrodipicolinate → H2O + NAD + tetrahydrodipicolinate | cytosol | 1.17.1.8 | AP019716_1_2227 | -
2,3,4,5-Tetrahydrodipicolinate:NADP+ oxidoreductase | H+ + NADPH + (2S,4S)-4-Hydroxy-2,3,4,5-tetrahydrodipicolinate → H2O + NADP + tetrahydrodipicolinate | cytosol | 1.17.1.8 | AP019716_1_2227 | -
LL-2,6-Diaminoheptanedioate 2-epimerase | LL-2,6-Diaminopimelate ⇌ meso-2,6-Diaminopimelate | cytosol | 5.1.1.7 | AP019716_1_1389 | -
meso-2,6-diaminoheptanedioate carboxy-lyase (L-lysine-forming) | H+ + meso-2,6-Diaminopimelate → CO2 + L-Lysine | cytosol | 4.1.1.20 | AP019716_1_3248 | -
N-Succinyl-L-2,6-diaminoheptanedioate:2-oxoglutarate amino-transferase | 2-Oxoglutarate + N-Succinyl-L-2,6-diaminopimelate ⇌ L-Glutamate + N-Succinyl-L-2-amino-6-oxopimelate | cytosol | 2.6.1.17 | AP019716_1_1581 or AP019716_1_2213 or AP019716_1_2215 or AP019716_1_2949 or AP019716_1_3383 | -

Subsystem: L-lysine biosynthesis I